One subsystem of SRR9220662.asm1 (Gibbons-Lab/2021_microbiome_course_data), a genome-scale metabolic model of an organism or community that the file does not name: 105 reactions and 116 genes.
The model file names no subsystems; reactions are grouped by the subsystem or pathway that their identifiers have in BiGG, VMH, KEGG or MetaCyc, so a group may be only a fragment of its pathway.

- Arsenate + 2 Reduced glutathione + 2 H+ => Arsenite + Oxidized glutathione + H2O in the cytosol. Arsenate reductase (EC 1.20.4.1), encoded by k141_145_13 or (k141_187_22 and k141_59_26).
- Calcium [cytosol] + H+ [periplasm] => Calcium [periplasm] + H+ [cytosol]. Calcium (Ca+2) transport out via proton antiport (periplasm), encoded by k141_47_19.
- Calcium [cytosol] + Sodium [periplasm] <=> Calcium [periplasm] + Sodium [cytosol]. Calcium / sodium antiporter (1:1), encoded by k141_178_179.
- 2 Coprogen + Reduced FMN => 2 Coprogen unloaded (no Fe(III)) + 2 Fe2+ + FMN C17H19N4O9P + 2 H+ in the cytosol. Coprogen(Fe(III)) reductase, no gene assigned.
- Coprogen unloaded (no Fe(III)) [cytosol] + H+ [periplasm] => Coprogen unloaded (no Fe(III)) [periplasm] + H+ [cytosol]. Coprogen unloaded secretion, no gene assigned.
- Coprogen unloaded (no Fe(III)) [periplasm] + H+ [periplasm] => Coprogen unloaded (no Fe(III)) [extracellular space] + H+ [cytosol]. Coprogen unloaded secretion (extracellular), no gene assigned.
- Fe2+ [cytosol] + H+ [periplasm] => Fe2+ [periplasm] + H+ [cytosol]. Iron (Fe+2) transport out via proton antiport (periplasm), encoded by k141_125_81.
- ATP [cytosol] + Fe2+ [periplasm] + H2O [cytosol] => ADP [cytosol] + Fe2+ [cytosol] + H+ [cytosol] + Phosphate [cytosol]. Iron (II) transport via ABC system (periplasm), encoded by k141_59_148 or (k141_47_88 and k141_47_89 and k141_47_90 and k141_47_91).
- Fe2+ [periplasm] + H+ [periplasm] => Fe2+ [cytosol] + H+ [cytosol]. Iron (II) transport in via proton symport (periplasm), encoded by k141_171_42.
- Fe2+ [periplasm] => Fe2+ [cytosol]. Iron (+2) transport in via permease (no H+), encoded by k141_178_35.
- 4 Fe2+ + 4 H+ + O2 => 4 Iron (Fe3+) + 2 H2O in the periplasm. Ferroxidase (EC 1.16.3.1), encoded by k141_12_3 or k141_73_78.
- ATP [cytosol] + Iron (Fe3+) [periplasm] + H2O [cytosol] => ADP [cytosol] + Iron (Fe3+) [cytosol] + H+ [cytosol] + Phosphate [cytosol]. Iron (III) transport via ABC system (periplasm to cytoplasm) (EC 3.6.3.30), encoded by k141_197_145 or (k141_171_22 and k141_73_130) or (k141_171_22 and k141_73_207) or (k141_197_145 and k141_43_130).
- 4 Cu+ + 4 H+ + O2 => 4 Copper + 2 H2O in the periplasm. Cuprous Oxidase (Cu+1) (EC 1.16.3), encoded by k141_73_78.
- Copper [periplasm] => Copper [cytosol]. Copper transport in via permease (no H+), encoded by k141_178_35.
- ATP [cytosol] + Copper [cytosol] + H2O [cytosol] => ADP [cytosol] + Copper [periplasm] + H+ [cytosol] + Phosphate [cytosol]. Copper (Cu+2) ABC transporter (periplasm) (EC 3.6.3.4), encoded by k141_59_85 or k141_64_196.
- Hydrogen cyanide + Thiosulfate => H+ + Sulfite + Thiocyanate in the periplasm. Cyanide sulfurtransferase (periplasmic) (EC 2.8.1.1), encoded by k141_197_146 or k141_43_57.
- 2-3-dihydroxybenzoylserine trimer-Fe-III [extracellular space] + H+ [periplasm] => 2-3-dihydroxybenzoylserine trimer-Fe-III [periplasm] + H+ [cytosol]. 23dhbsz3  Fe III import, encoded by (k141_178_1 and k141_178_2 and k141_182_96 and k141_21_7) or (k141_178_1 and k141_178_2 and k141_21_7 and k141_95_2).
- ATP [cytosol] + 2-3-dihydroxybenzoylserine trimer-Fe-III [periplasm] + H2O [cytosol] => ADP [cytosol] + 2-3-dihydroxybenzoylserine trimer-Fe-III [cytosol] + H+ [cytosol] + Phosphate [cytosol]. 23dhbsz3 Fe III transport via ABC system periplasm, encoded by k141_95_11 and k141_95_7 and k141_95_8 and k141_95_9.
- 2 2-3-dihydroxybenzoylserine trimer-Fe-III + NADPH => 2 2-3-dihydroxybenzoylserine trimer + 2 Fe2+ + 3 H+ + NADP+ in the cytosol. Fe(III)-(2,3-dihydroxybenzoylserine)3 reductase via NADPH, encoded by k141_178_59.
- 2-3-dihydroxybenzoylserine trimer + H2O => 2-3-dihydroxybenzoylserine dimer + 2,3-dihydroxybenzoylserine + H+ in the cytosol. 23DHBS polymer hydrolase, encoded by k141_95_3.
- 2-3-dihydroxybenzoylserine dimer + H2O => 2 2,3-dihydroxybenzoylserine + H+ in the cytosol. 23DHBS polymer hydrolase, encoded by k141_95_3.
- FADH2 + 2 2-3-dihydroxybenzoylserine trimer-Fe-III => 2 2-3-dihydroxybenzoylserine trimer + FAD + 2 Fe2+ + 4 H+ in the cytosol. Fe3dhbzs3 Fe III reduction and offloading, encoded by k141_95_3.
- 2 2-3-dihydroxybenzoylserine trimer-Fe-III + Reduced FMN => 2 2-3-dihydroxybenzoylserine trimer + 2 Fe2+ + FMN C17H19N4O9P + 4 H+ in the cytosol. Fe3dhbzs3 Fe III reduction and offloading, encoded by k141_95_3.
- 2 2-3-dihydroxybenzoylserine trimer-Fe-III + Reduced riboflavin => 2 2-3-dihydroxybenzoylserine trimer + 2 Fe2+ + 4 H+ + Riboflavin C17H20N4O6 in the cytosol. Fe3dhbzs3 Fe III reduction and offloading, encoded by k141_95_3.
- Reduced FMN + Isethionic acid + O2 => FMN C17H19N4O9P + Glycolaldehyde + H2O + H+ + Sulfite in the cytosol. FMNH2-dependent monooxygenase (EC 1.14.14.5), encoded by k141_187_125.
- Reduced FMN + Methanesulfonate + O2 => Formaldehyde + FMN C17H19N4O9P + H2O + H+ + Sulfite in the cytosol. FMNH2-dependent monooxygenase (methanesulfonate) (EC 1.14.14.34, 1.14.14.5), encoded by k141_187_125.
- Ethanesulfonate + Reduced FMN + O2 => Acetaldehyde + FMN C17H19N4O9P + H2O + H+ + Sulfite in the cytosol. FMNH2-dependent monooxygenase (ethanesulfonate), encoded by k141_187_125.
- Butanesulfonate + Reduced FMN + O2 => Butanal + FMN C17H19N4O9P + H2O + H+ + Sulfite in the cytosol. FMNH2-dependent monooxygenase (butanesulfonate) (EC 1.14.14.5), encoded by k141_187_125.
- Reduced FMN + O2 + Sulfoacetate => FMN C17H19N4O9P + Glyoxylate + H2O + H+ + Sulfite in the cytosol. FMNH2-dependent monooxygenase (sulfoacetate), encoded by k141_187_125.
- 2 Fe(III)dicitrate + NADPH => 4 Citrate + 2 Fe2+ + H+ + NADP+ in the cytosol. Ferric-dicitrate reductase via nadph, encoded by k141_178_59.
- ATP [cytosol] + Fe(III)dicitrate [periplasm] + H2O [cytosol] => ADP [cytosol] + 2 Citrate [cytosol] + Iron (Fe3+) [cytosol] + H+ [cytosol] + Phosphate [cytosol]. Iron transport from ferric-dicitrate via ABC system (periplasm), encoded by k141_73_50 or (k141_59_18 and k141_69_13 and k141_69_14) or (k141_73_48 and k141_73_49 and k141_73_50) or (k141_29_10 and k141_29_11 and k141_29_12 and k141_29_13).
- ATP [cytosol] + Ferric 2,3-dihydroxybenzoylserine [periplasm] + H2O [cytosol] => ADP [cytosol] + Ferric 2,3-dihydroxybenzoylserine [cytosol] + H+ [cytosol] + Phosphate [cytosol]. Ferric 2,3-dihydroxybenzoylserine transport via ABC system (periplasm), encoded by k141_95_11 and k141_95_7 and k141_95_8 and k141_95_9.
- Ferric 2,3-dihydroxybenzoylserine => 2,3-dihydroxybenzoylserine + Iron (Fe3+) in the cytosol. Release of Fe(III) from ferric 2,3-dihydroxybenzoylserine, no gene assigned.
- ATP [cytosol] + Fe(III)hydroxamate [periplasm] + H2O [cytosol] => ADP [cytosol] + Fe(III)hydroxamate [cytosol] + H+ [cytosol] + Phosphate [cytosol]. Ferric-dicitrate transport via ABC system (periplasm), encoded by k141_73_48 and k141_73_49 and k141_73_50.
- FADH2 + 2 Fe(III)hydroxamate => FAD + 2 Fe2+ + 2 Fe(III)hydoxamate, unloaded + 2 H+ in the cytosol. Fe(III)hydroxamate reductase, no gene assigned.
- Fe(III)hydoxamate, unloaded [cytosol] + H+ [periplasm] => Fe(III)hydoxamate, unloaded [periplasm] + H+ [cytosol]. Fe(III)hydroxamate unloaded secretion, no gene assigned.
- Fe(III)hydoxamate, unloaded [periplasm] + H+ [periplasm] => Fe(III)hydoxamate, unloaded [extracellular space] + H+ [cytosol]. Fe(III)hydroxamate unloaded secretion (extracellular), no gene assigned.
- ATP [cytosol] + Fe-enterobactin [periplasm] + H2O [cytosol] => ADP [cytosol] + Fe-enterobactin [cytosol] + H+ [cytosol] + Phosphate [cytosol]. Fe-enterobactin transport via ABC system (periplasm) (EC 3.6.3.34), encoded by k141_95_11 and k141_95_7 and k141_95_8 and k141_95_9.
- Fe-enterobactin + 3 H2O => 3 2,3-dihydroxybenzoylserine + Iron (Fe3+) + 2 H+ in the cytosol. Enterochelin Esterase (Fe containing), encoded by k141_95_3.
- Fe-enterobactin + H2O + H+ => 2-3-dihydroxybenzoylserine trimer-Fe-III in the cytosol. Enterochelin Esterase (Fe containing), encoded by k141_95_3.
- FADH2 + 2 Fe-enterobactin => 2 Enterochelin + FAD + 2 Fe2+ + 2 H+ in the cytosol. Fe-enterobactin reduction (Fe(III)-unloading), encoded by k141_95_3.
- Enterochelin + 3 H2O => 3 2,3-dihydroxybenzoylserine + 2 H+ in the cytosol. Enterochelin Esterase (EC 3.1.1), encoded by k141_95_3.
- Enterochelin + H2O => 2-3-dihydroxybenzoylserine trimer in the cytosol. Enterobactin hydrolase, encoded by k141_95_3.
- 2 Fe-enterobactin + Reduced FMN => 2 Enterochelin + 2 Fe2+ + FMN C17H19N4O9P + 2 H+ in the cytosol. Fe-enterobactin reduction (Fe(III)-unloading), encoded by k141_95_3.
- 2 Fe-enterobactin + Reduced riboflavin => 2 Enterochelin + 2 Fe2+ + 2 H+ + Riboflavin C17H20N4O6 in the cytosol. Fe-enterobactin reduction (Fe(III)-unloading), encoded by k141_95_3.
- 2 Fe-enterobactin + NADPH => 2 Enterochelin + 2 Fe2+ + H+ + NADP+ in the cytosol. Fe-enterobactin reduction via nadph, encoded by k141_178_59.
- Enterochelin [periplasm] + H+ [periplasm] => Enterochelin [extracellular space] + H+ [cytosol]. Enterochelin transport (secretion periplasm), encoded by k141_178_28.
- ATP [cytosol] + Generic ferrioxamine-Fe-III [periplasm] + H2O [cytosol] => ADP [cytosol] + Generic ferrioxamine-Fe-III [cytosol] + H+ [cytosol] + Phosphate [cytosol]. Ferroxamine transport via ABC system (periplasm), encoded by k141_73_50 or (k141_59_18 and k141_69_13 and k141_69_14) or (k141_73_48 and k141_73_49 and k141_73_50).
- FADH2 + 2 Generic ferrioxamine-Fe-III => FAD + 2 Fe2+ + 2 Ferroxamine minus Fe(3) + 2 H+ in the cytosol. Ferroxamine reductase, encoded by k141_131_7 or k141_73_235.
- Ferroxamine minus Fe(3) [cytosol] + H+ [periplasm] => Ferroxamine minus Fe(3) [periplasm] + H+ [cytosol]. Ferroxamine (minus Fe3) secretion (to periplasm), no gene assigned.
- Ferroxamine minus Fe(3) [periplasm] + H+ [periplasm] => Ferroxamine minus Fe(3) [extracellular space] + H+ [cytosol]. Ferroxamine (minus Fe3) secretion (to extracellular), no gene assigned.
- 2 Generic ferrioxamine-Fe-III + Reduced FMN => 2 Fe2+ + 2 Ferroxamine minus Fe(3) + FMN C17H19N4O9P + 2 H+ in the cytosol. Ferroxamine reductase, encoded by k141_131_7 or k141_73_235.
- 2 Generic ferrioxamine-Fe-III + Reduced riboflavin => 2 Fe2+ + 2 Ferroxamine minus Fe(3) + 2 H+ + Riboflavin C17H20N4O6 in the cytosol. Ferroxamine reductase, encoded by k141_131_7 or k141_73_235.
- ATP [cytosol] + H2O [cytosol] + Mercury charged 2 [cytosol] => ADP [cytosol] + H+ [cytosol] + Mercury charged 2 [periplasm] + Phosphate [cytosol]. Mercury (Hg+2) ABC transporter (periplasm), encoded by k141_59_85.
- H+ [periplasm] + Mercury charged 2 [cytosol] => H+ [cytosol] + Mercury charged 2 [periplasm]. Mercury (Hg+2) transport out via proton antiport (periplasm), encoded by k141_125_81.
- Magnesium [periplasm] => Magnesium [cytosol]. Magnesium (+2) transport in via diffusion, encoded by k141_131_33 or k141_43_80.
- ATP [cytosol] + H2O [cytosol] + Magnesium [periplasm] => ADP [cytosol] + H+ [cytosol] + Magnesium [cytosol] + Phosphate [cytosol]. Magnesium (Mg+2) ABC transporter (ubtake, periplasm) (EC 3.6.3.2), encoded by k141_30_35 or k141_59_12.
- ATP [cytosol] + H2O [cytosol] + Molybdate [periplasm] => ADP [cytosol] + H+ [cytosol] + Molybdate [cytosol] + Phosphate [cytosol]. Molybdate transport via ABC system (periplasm) (EC 3.6.3.29), encoded by k141_52_42 or (k141_52_41 and k141_52_42) or (k141_171_20 and k141_171_21 and k141_171_22) or (k141_52_41 and k141_52_42 and k141_52_43) or (k141_125_84 and k141_171_20 and k141_171_21 and k141_171_22) or (k141_171_19 and k141_171_20 and k141_171_21 and k141_171_22).
- Nitrous oxide [periplasm] <=> Nitrous oxide [cytosol]. Nitrious oxide transport (diffusion), spontaneous (no gene).
- 3 H+ [periplasm] + 2 Sodium [cytosol] => 3 H+ [cytosol] + 2 Sodium [periplasm]. Sodium proton antiporter (H:NA is 1.5) (periplasm), encoded by k141_47_59.
- 2 H+ [periplasm] + Sodium [cytosol] => 2 H+ [cytosol] + Sodium [periplasm]. Sodium proton antiporter (H:NA is 2) (periplasm), encoded by k141_73_181.
- H+ [periplasm] + Sodium [cytosol] => H+ [cytosol] + Sodium [periplasm]. Sodium transport out via proton antiport (cytoplasm to periplasm), encoded by k141_189_43 or k141_47_19 or k141_47_52 or k141_59_201 or k141_64_191.
- Ammonium [periplasm] <=> Ammonium [cytosol]. Ammonia reversible transport (periplasm), encoded by k141_64_165 (can also be spontaneous).
- Nitric oxide [periplasm] <=> Nitric oxide [cytosol]. NO transport (diffusion), spontaneous (no gene).
- O2 [periplasm] <=> O2 [cytosol]. O2 transport via diffusion (periplasm), spontaneous (no gene).
- H+ [periplasm] + Phosphate [periplasm] => H+ [cytosol] + Phosphate [cytosol]. Phosphate reversible transport via symport (periplasm), encoded by k141_59_39 or k141_77_18.
- Phosphate [cytosol] => Phosphate [periplasm]. Phosphate export via facillated diffusion (periplasm), encoded by k141_185_185.
- ATP [cytosol] + H2O [cytosol] + Phosphate [periplasm] => ADP [cytosol] + H+ [cytosol] + 2 Phosphate [cytosol]. Phosphate transport via ABC system (uptake, periplasm) (EC 3.6.3.27), encoded by (k141_4_56 and k141_4_57 and k141_4_58) or (k141_4_56 and k141_4_57 and k141_4_58 and k141_4_59).
- ATP [cytosol] + H2O [cytosol] + Salmochelin-S4-Fe-III [periplasm] => ADP [cytosol] + H+ [cytosol] + Phosphate [cytosol] + Salmochelin-S4-Fe-III [cytosol]. Salmochelin S4 Fe III transport via ABC system periplasm, encoded by k141_95_11 and k141_95_7 and k141_95_8 and k141_95_9.
- Reduced FMN + 2 Salmochelin-S4-Fe-III => 2 Fe2+ + FMN C17H19N4O9P + 4 H+ + 2 Salmochelin-S4 in the cytosol. Salmochelin S4 Fe III reduction Fe III unloading, no gene assigned.
- H+ [periplasm] + Salmochelin-S4 [periplasm] => H+ [cytosol] + Salmochelin-S4 [extracellular space]. Salmochelin S4 transport secretion periplasm, no gene assigned.
- Selenite [extracellular space] <=> Selenite [cytosol]. Selenite transport via diffusion, cytosol, no gene assigned.
- ATP [cytosol] + H2O [cytosol] + Selenate [periplasm] => ADP [cytosol] + H+ [cytosol] + Phosphate [cytosol] + Selenate [cytosol]. Selenatenate transport via ABC system (periplasm), encoded by (k141_125_84 and k141_171_20 and k141_171_22) or (k141_187_124 and k141_187_126 and k141_187_127) or (k141_64_81 and k141_64_82 and k141_64_83) or (k141_125_84 and k141_171_20 and k141_171_21 and k141_171_22) or (k141_171_19 and k141_171_20 and k141_171_21 and k141_171_22).
- Menaquinol 8 + Selenate => H2O + Menaquinone 8 + Selenite in the cytosol. Selenate reductase, encoded by k141_118_104 or (k141_20_22 and k141_20_23) or (k141_20_22 and k141_20_23 and k141_20_24 and k141_20_25).
- 2 H+ [periplasm] + Selenate [periplasm] => 2 H+ [cytosol] + Selenate [cytosol]. Selenate transport via proton symport (periplasm), encoded by k141_171_19 and k141_171_20 and k141_171_21 and k141_171_22.
- ATP [cytosol] + H2O [cytosol] + Selenite [periplasm] => ADP [cytosol] + H+ [cytosol] + Phosphate [cytosol] + Selenite [cytosol]. Selenite ABC transporter (periplasm), encoded by (k141_125_84 and k141_171_20 and k141_171_21 and k141_171_22) or (k141_171_19 and k141_171_20 and k141_171_21 and k141_171_22).
- H+ [periplasm] + Selenite [periplasm] => H+ [cytosol] + Selenite [cytosol]. Selenite transport via proton symport (periplasm), encoded by k141_171_19 and k141_171_20 and k141_171_21 and k141_171_22.
- H+ [periplasm] + Sulfate [periplasm] => H+ [cytosol] + Sulfate [cytosol]. Sulfate transport in via proton symport (periplasm to cytoplasm), encoded by k141_171_30 or k141_47_31.
- ATP [cytosol] + H2O [cytosol] + Sulfate [periplasm] => ADP [cytosol] + H+ [cytosol] + Phosphate [cytosol] + Sulfate [cytosol]. Sulfate transport via ABC system (periplasm) (EC 3.6.3.25), encoded by (k141_171_20 and k141_171_21 and k141_171_22) or (k141_52_41 and k141_52_42 and k141_52_43) or (k141_125_84 and k141_171_20 and k141_171_21 and k141_171_22) or (k141_171_19 and k141_171_20 and k141_171_21 and k141_171_22).
- ATP [cytosol] + H2O [cytosol] + Thiosulfate [periplasm] => ADP [cytosol] + H+ [cytosol] + Phosphate [cytosol] + Thiosulfate [cytosol]. Thiosulfate transport via ABC system (periplasm) (EC 3.6.3.25), encoded by (k141_171_20 and k141_171_21 and k141_171_22) or (k141_125_84 and k141_171_20 and k141_171_21 and k141_171_22) or (k141_171_19 and k141_171_20 and k141_171_21 and k141_171_22).
- ATP [cytosol] + Cadmium [cytosol] + H2O [cytosol] => ADP [cytosol] + Cadmium [periplasm] + H+ [cytosol] + Phosphate [cytosol]. Cadmium (Cd+2) ABC transporter (periplasm) (EC 3.6.3.3, 3.6.3.46), encoded by k141_59_85.
- Cadmium [periplasm] => Cadmium [cytosol]. Cadmium (+2) transport in via permease (no H+), encoded by k141_178_35.
- Cadmium [cytosol] + H+ [periplasm] => Cadmium [periplasm] + H+ [cytosol]. Cadmium (Cd+2) transport out via proton antiport (periplasm), encoded by k141_125_81 or k141_52_54.
- 2 Chloride [cytosol] + H+ [periplasm] => 2 Chloride [periplasm] + H+ [cytosol]. Chloride transport out via proton antiport (2:1) (periplasm), encoded by k141_20_20 or k141_73_46.
- Chloride [periplasm] => Chloride [cytosol]. Chloride ion transport in via diffusion (periplasm), encoded by k141_20_20.
- ATP [cytosol] + Co2+ [cytosol] + H2O [cytosol] => ADP [cytosol] + Co2+ [periplasm] + H+ [cytosol] + Phosphate [cytosol]. Cobalt (Co+2) ABC transporter (periplasm), encoded by k141_59_85 or (k141_118_51 and k141_197_71).
- Co2+ [periplasm] => Co2+ [cytosol]. Cobalt transport in via permease (no H+), encoded by k141_131_33 or k141_178_35 or k141_43_80.
- Co2+ [cytosol] + H+ [periplasm] => Co2+ [periplasm] + H+ [cytosol]. Cobalt (Co+2) transport out via proton antiport (periplasm), encoded by k141_125_81 or k141_52_54.
- ATP [cytosol] + Co2+ [periplasm] + H2O [cytosol] => ADP [cytosol] + Co2+ [cytosol] + H+ [cytosol] + Phosphate [cytosol]. Cobalt II transport via ABC system periplasm I, encoded by k141_118_51 or k141_182_51 or (k141_118_51 and k141_197_71).
- ATP [cytosol] + H2O [cytosol] + Potassium [periplasm] => ADP [cytosol] + H+ [cytosol] + Potassium [cytosol] + Phosphate [cytosol]. Potassium ABC transporter (periplasm) (EC 3.6.3.10, 3.6.3.12), encoded by (k141_95_100 and k141_95_101 and k141_95_99) or (k141_95_100 and k141_95_101 and k141_95_98 and k141_95_99).
- H+ [periplasm] + Potassium [cytosol] => H+ [cytosol] + Potassium [periplasm]. Potassium transport out via proton antiport (periplasm), encoded by k141_171_142 or k141_189_43 or k141_47_19 or k141_47_52 or k141_59_201 or k141_64_191 or k141_73_150.
- H+ [periplasm] + Potassium [periplasm] => H+ [cytosol] + Potassium [cytosol]. Potassium transport in via proton symport (periplasm), encoded by k141_12_37 or k141_21_9 or k141_4_82 or (k141_12_37 and k141_131_2) or (k141_12_37 and k141_43_40) or (k141_12_37 and k141_131_2 and k141_43_40).
- H+ [periplasm] + Manganese [cytosol] => H+ [cytosol] + Manganese [periplasm]. Manganese (Mn+2) transport out via proton antiport (periplasm), encoded by k141_125_81 or k141_52_54.
- Manganese [periplasm] => Manganese [cytosol]. Manganese transport in via permease (no H+), encoded by k141_178_35.
- ATP [cytosol] + H2O [cytosol] + Manganese [periplasm] => ADP [cytosol] + H+ [cytosol] + Manganese [cytosol] + Phosphate [cytosol]. Manganese Mn2 transport via ABC system periplasm (EC 3.6.3.35), encoded by k141_197_251 or (k141_197_251 and k141_197_252) or (k141_47_88 and k141_47_89 and k141_47_90) or (k141_47_88 and k141_47_89 and k141_47_90 and k141_47_91).
- ATP [cytosol] + H2O [cytosol] + Nickel [cytosol] => ADP [cytosol] + H+ [cytosol] + Nickel [periplasm] + Phosphate [cytosol]. Nickle (Ni+2) ABC transporter (periplasm) (EC 3.6.3.24), encoded by k141_59_55 or k141_59_56 or k141_59_85.
- Nickel [periplasm] => Nickel [cytosol]. Nickel (+2) transport in via permease (no H+), encoded by k141_131_33 or k141_43_80.
- H+ [periplasm] + Nickel [cytosol] => H+ [cytosol] + Nickel [periplasm]. Nickle (Ni+2) transport out via proton antiport (periplasm), encoded by k141_125_81 or k141_52_54.
- ATP [cytosol] + H2O [cytosol] + Nickel [periplasm] => ADP [cytosol] + H+ [cytosol] + Nickel [cytosol] + Phosphate [cytosol]. Nickel transport via ABC system (uptake, periplasm) (EC 3.6.3.24), encoded by k141_30_35 or k141_59_59 or (k141_118_51 and k141_197_71) or (k141_59_55 and k141_59_56 and k141_59_57 and k141_59_58 and k141_59_59).
- H+ [periplasm] + Nitrite [periplasm] => H+ [cytosol] + Nitrite [cytosol]. Nitrite transport in via proton symport, reversible (periplasm), encoded by k141_171_73 or k141_32_28 or k141_47_11 or k141_59_184.
- Nitrite [cytosol] + Nitrate [periplasm] => Nitrite [periplasm] + Nitrate [cytosol]. Nitrate transport in via nitrite antiport (periplasm), encoded by k141_32_28 or k141_47_11.
- ATP [cytosol] + H2O [cytosol] + Zinc [cytosol] => ADP [cytosol] + H+ [cytosol] + Phosphate [cytosol] + Zinc [periplasm]. Zinc (Zn+2) ABC transporter, efflux (periplasm) (EC 3.6.3.5), encoded by k141_59_85.
- Zinc [periplasm] => Zinc [cytosol]. Zinc transport in via permease (no H+), encoded by k141_178_35.
- H+ [periplasm] + Zinc [cytosol] => H+ [cytosol] + Zinc [periplasm]. Zinc (Zn+2) transport out via proton antiport (periplasm), encoded by k141_125_81 or k141_52_54.
- ATP [cytosol] + H2O [cytosol] + Zinc [periplasm] => ADP [cytosol] + H+ [cytosol] + Phosphate [cytosol] + Zinc [cytosol]. Zinc (Zn+2) transport via ABC system (periplasm) (EC 3.6.3.5), encoded by k141_197_251 or (k141_197_250 and k141_197_252) or (k141_197_251 and k141_197_252) or (k141_197_250 and k141_197_251 and k141_197_252).

Genes: k141_145_13, k141_187_22, k141_59_26, k141_47_19, k141_178_179, k141_59_85, k141_125_81, k141_52_54, k141_178_35, k141_20_20, k141_73_46, k141_118_51, k141_197_71, k141_131_33, k141_43_80, k141_73_78, k141_64_196, k141_197_146, k141_43_57, k141_182_51, k141_95_11, k141_95_7, k141_95_8, k141_95_9, k141_178_1, k141_178_2, k141_182_96, k141_21_7, k141_95_2, k141_95_3, k141_187_125, k141_59_148, k141_47_88, k141_47_89, k141_47_90, k141_47_91, k141_171_42, k141_178_59, k141_73_50, k141_59_18, k141_69_13, k141_69_14, k141_73_48, k141_73_49, k141_29_10, k141_29_11, k141_29_12, k141_29_13, k141_197_145, k141_171_22, k141_73_130, k141_73_207, k141_43_130, k141_178_28, k141_131_7, k141_73_235, k141_12_3, k141_95_100, k141_95_101, k141_95_99, k141_95_98, k141_12_37, k141_21_9, k141_4_82, k141_131_2, k141_43_40, k141_171_142, k141_189_43, k141_47_52, k141_59_201, k141_64_191, k141_73_150, k141_30_35, k141_59_12, k141_197_251, k141_197_252, k141_52_42, k141_52_41, k141_171_20, k141_171_21, k141_52_43, k141_125_84, k141_171_19, k141_47_59, k141_73_181, k141_64_165, k141_59_55, k141_59_56, k141_59_59, k141_59_57, k141_59_58, k141_171_73, k141_32_28, k141_47_11, k141_59_184, k141_59_39, k141_77_18, k141_185_185, k141_4_56, k141_4_57, k141_4_58, k141_4_59, k141_118_104, k141_20_22, k141_20_23, k141_20_24, k141_20_25, k141_187_124, k141_187_126, k141_187_127, k141_64_81, k141_64_82, k141_64_83, k141_171_30, k141_47_31, k141_197_250

Subsystem: Inorganic Ion Transport and Metabolism